One subsystem of Path2Models BMID000000142332, a genome-scale metabolic model of Helicobacter pylori XZ274: 24 reactions and 16 genes.
The model assigns no subsystems; reactions are grouped by the KEGG pathway of their KEGG reaction, so a group may be only a fragment of its pathway. Arrows are two-way because the pipeline did not curate directions.

reaction | equation | compartment | EC | gene rule | PMID
L-serine hydro-lyase [adding 1-C-(indol-3-yl)glycerol 3-phosphate; L-tryptophan and glyceraldehyde-3-phosphate-forming] | H2O + D-glyceraldehyde 3-phosphate + L-tryptophan zwitterion <-> L-serine + (1S,2R)-1-C-(indol-3-yl)glycerol 3-phosphate(2-) | intracellular | 4.2.1.20 | MWE_1486 or MWE_1487 | -
(1S,2R)-1-C-(indol-3-yl)glycerol 3-phosphate D-glyceraldehyde-3-phosphate-lyase | indole + D-glyceraldehyde 3-phosphate <-> (1S,2R)-1-C-(indol-3-yl)glycerol 3-phosphate(2-) | intracellular | 4.1.2.8, 4.2.1.20 | MWE_1486 | -
1-(2-Carboxyphenylamino)-1-deoxy-D-ribulose-5-phosphate carboxy-lyase(cyclizing) | H(+) + 1-(2-carboxylatophenylamino)-1-deoxy-D-ribulose 5-phosphate(3-) <-> CO(2) + H2O + (1S,2R)-1-C-(indol-3-yl)glycerol 3-phosphate(2-) | intracellular | 4.1.1.48 | MWE_0354 or MWE_1488 | -
Prephenate:NAD+ oxidoreductase(decarboxylating) | prephenate + NAD(+) <-> NADH(2-) + CO(2) + 3-(4-hydroxyphenyl)pyruvate | intracellular | 1.3.1.12, 1.3.1.43, 1.3.1.52 | MWE_0031 | -
L-tyrosine:2-oxoglutarate aminotransferase | 2-oxoglutarate + L-tyrosine zwitterion <-> 3-(4-hydroxyphenyl)pyruvate + L-glutamate | intracellular | 2.6.1.1, 2.6.1.5, 2.6.1.57, 2.6.1.9 | MWE_0835 | -
Prephenate:NADP+ oxidoreductase(decarboxylating) | CO(2) + 3-(4-hydroxyphenyl)pyruvate + NADPH <-> NADP(+) + prephenate | intracellular | 1.3.1.13, 1.3.1.43 | MWE_0031 | -
Chorismate pyruvatemutase | chorismate(2-) <-> prephenate | intracellular | 5.4.99.5 | MWE_0369 | -
L-Tyrosine:oxygen oxidoreductase (deaminating) | H(+) + H2O + dioxygen + L-tyrosine zwitterion <-> H(+) + NH4(+) + 3-(4-hydroxyphenyl)pyruvate + hydrogen peroxide | intracellular | 1.4.3.2 | MWE_0835 | -
L-tyrosine:pyruvate aminotransferase | pyruvate + L-tyrosine zwitterion <-> 3-(4-hydroxyphenyl)pyruvate + L-alanine zwitterion | intracellular | 2.6.1.58 | MWE_0835 | -
L-phenylalanine:pyruvate aminotransferase | pyruvate + L-phenylalanine <-> keto-phenylpyruvate + L-alanine zwitterion | intracellular | 2.6.1.58 | MWE_0835 | -
L-Phenylalanine:2-oxoglutarate aminotransferase | 2-oxoglutarate + L-phenylalanine <-> keto-phenylpyruvate + L-glutamate | intracellular | 2.6.1.1, 2.6.1.24, 2.6.1.42, 2.6.1.5, 2.6.1.57, 2.6.1.58, 2.6.1.60, 2.6.1.7, 2.6.1.9 | MWE_0835 | -
Chorismate pyruvate-lyase (amino-accepting) | H(+) + anthranilate + pyruvate + L-glutamate <-> chorismate(2-) + L-glutamine zwitterion | intracellular | 4.1.3.27 | MWE_1490 or MWE_1491 | -
5-O-(1-Carboxyvinyl)-3-phosphoshikimate phosphate-lyase (chorismate-forming) | chorismate(2-) + phosphate <-> 5-O-(1-carboxylatovinyl)-3-phosphonatoshikimate | intracellular | 4.2.3.5 | MWE_0843 | -
Phosphoenolpyruvate:3-phosphoshikimate 5-O-(1-carboxyvinyl)-transferase | 3-phosphoshikimate + phosphoenolpyruvate <-> 5-O-(1-carboxylatovinyl)-3-phosphonatoshikimate + phosphate | intracellular | 2.5.1.19 | MWE_1226 | -
chorismate pyruvate-lyase (amino-accepting; anthranilate-forming) | H(+) + anthranilate + H2O + pyruvate <-> NH4(+) + chorismate(2-) | intracellular | 4.1.3.27 | MWE_1490 or MWE_1491 | -
L-phenylalanine:NAD+ oxidoreductase (deaminating) | H2O + NAD(+) + L-phenylalanine <-> H(+) + NADH(2-) + NH4(+) + keto-phenylpyruvate | intracellular | 1.4.1.20, 1.4.1.9 | MWE_0835 | -
L-Phenylalanine:oxygen oxidoreductase (deaminating) | H2O + dioxygen + L-phenylalanine <-> NH4(+) + keto-phenylpyruvate + hydrogen peroxide | intracellular | 1.4.3.2 | MWE_0835 | -
L-serine hydro-lyase (adding indole; L-tryptophan-forming) | H2O + L-tryptophan zwitterion <-> indole + L-serine | intracellular | 4.2.1.122, 4.2.1.20 | MWE_1487 or MWE_1486 | -
Phosphoenolpyruvate:D-erythrose-4-phosphate C-(1-carboxyvinyl)transferase (phosphate hydrolysing, 2-carboxy-2-oxoethyl-forming) | H2O + D-erythrose 4-phosphate(2-) + phosphoenolpyruvate <-> 7-phospho-2-dehydro-3-deoxy-D-arabino-heptonate + phosphate | intracellular | 2.5.1.54, 4.1.2.15 | MWE_0201 | -
2-Dehydro-3-deoxy-D-arabino-heptonate 7-phosphate phosphate-lyase (cyclyzing) | (-)-3-dehydroquinate + phosphate <-> 7-phospho-2-dehydro-3-deoxy-D-arabino-heptonate | intracellular | 4.2.3.4, 4.6.1.3 | MWE_0361 | -
N-(5-Phospho-D-ribosyl)anthranilate:pyrophosphate phosphoribosyl-transferase | anthranilate + 5-phosphoribosyl diphosphate <-> diphosphate(3-) + N-(5-phosphonato-beta-D-ribosyl)anthranilate | intracellular | 2.4.2.18 | MWE_1489 | -
N-(5-Phospho-beta-D-ribosyl)anthranilate ketol-isomerase | N-(5-phosphonato-beta-D-ribosyl)anthranilate <-> 1-(2-carboxylatophenylamino)-1-deoxy-D-ribulose 5-phosphate(3-) | intracellular | 5.3.1.24 | MWE_1488 | -
ATP:shikimate 3-phosphotransferase | H(+) + 3-phosphoshikimate + ADP <-> ATP + shikimate | intracellular | 2.7.1.71 | MWE_0228 | -
3-Dehydroquinate hydro-lyase | H2O + 3-Dehydroshikimate <-> (-)-3-dehydroquinate | intracellular | 4.2.1.10 | MWE_0493 | -

Subsystem: Phenylalanine, tyrosine and tryptophan biosynthesis